Path2Models BMID000000140775: Riboflavin metabolism
Organism: Clostridium difficile (strain CD196)
11 reactions and 12 genes.
The model assigns no subsystems; reactions are grouped by the KEGG pathway of their KEGG reaction, so a group may be only a fragment of its pathway. Arrows are two-way because the pipeline did not curate directions.

1. ATP:FMN adenylyltransferase (MNXR55426_i), EC 2.7.7.2
   H(+) + ATP + flavin mononucleotide <-> diphosphate(3-) + FAD  (intracellular)
   Genes: CD196_1177 or MetaCyc_GJED_1263_MONOMER

2. GTP 7,8-8,9-dihydrolase (diphosphate-forming) (MNXR2835_i), EC 3.5.4.25
   3 H2O + GTP <-> 2 H(+) + diphosphate(3-) + formate + 2,5-diamino-4-hydroxy-6-(5-phosphonatoribosylamino)pyrimidine(3-)  (intracellular)
   Genes: CD196_1621 or MetaCyc_GJED_1707_MONOMER

3. 2,5-Diamino-6-hydroxy-4-(5-phosphoribosylamino)-pyrimidine 2-aminohydrolase (MNXR1583_i), EC 3.5.4.26
   H(+) + H2O + 2,5-diamino-4-hydroxy-6-(5-phosphonatoribosylamino)pyrimidine(3-) <-> NH4(+) + 5-amino-6-(5-phospho-D-ribosylamino)uracil  (intracellular)
   Genes: CD196_1623 or MetaCyc_GJED_1709_MONOMER

4. 5-amino-6-(5-phosphoribitylamino)uracil:NADP+ 1'-oxidoreductase (MNXR745_i), EC 1.1.1.193
   H(+) + 5-amino-6-(5-phospho-D-ribosylamino)uracil + NADPH <-> 5-amino-6-(5-phospho-D-ribitylamino)uracil + NADP(+)  (intracellular)
   Genes: CD196_1623 or MetaCyc_GJED_1709_MONOMER

5. R07280 (MNXR4352_i), EC 3.1.3.-
   5-amino-6-(D-ribitylamino)uracil + phosphate <-> 5-amino-6-(5-phospho-D-ribitylamino)uracil + H2O  (intracellular)

6. FMNH2:NADP+ oxidoreductase (MNXR55424_i), EC 1.5.1.-, 1.5.1.29, 1.5.1.38, 1.5.1.39
   2 H(+) + flavin mononucleotide + NADPH <-> FMNH2 + NADP(+)  (intracellular)
   Genes: MetaCyc_GJED_1682_MONOMER or MetaCyc_GJED_1813_MONOMER

7. D-ribulose 5-phosphate formate-lyase (L-3,4-dihydroxybutan-2-one 4-phosphate-forming) (MNXR55201_i), EC 4.1.99.12
   H(+) + 1-deoxy-L-glycero-tetrulose 4-phosphate + formate <-> D-ribulose 5-phosphate(2-)  (intracellular)
   Genes: CD196_1621 or MetaCyc_GJED_1707_MONOMER

8. ATP:riboflavin 5'-phosphotransferase (MNXR55877_i), EC 2.7.1.26
   H(+) + flavin mononucleotide + ADP <-> riboflavin + ATP  (intracellular)
   Genes: CD196_1177 or MetaCyc_GJED_1263_MONOMER

9. 6,7-Dimethyl-8-(1-D-ribityl)lumazine:6,7-dimethyl-8-(1-D-ribityl)lumazine 2,3-butanediyltransferase (MNXR4584_i), EC 2.5.1.9
   H(+) + riboflavin + 5-amino-6-(D-ribitylamino)uracil <-> H(+) + 2 6,7-dimethyl-8-(1-D-ribityl)lumazine  (intracellular)
   Genes: CD196_1622 or MetaCyc_GJED_1708_MONOMER

10. 5-amino-6-(D-ribitylamino)uracil butanedionetransferase (MNXR55878_i), EC 2.5.1.78, 2.5.1.9
   H(+) + 6,7-dimethyl-8-(1-D-ribityl)lumazine + 2 H2O + phosphate <-> H(+) + 1-deoxy-L-glycero-tetrulose 4-phosphate + 5-amino-6-(D-ribitylamino)uracil  (intracellular)
   Genes: CD196_1620 or MetaCyc_GJED_1706_MONOMER

11. CTP:riboflavin 5'-phosphotransferase (MNXR57281_i), EC 2.7.1.161
   H(+) + CDP + flavin mononucleotide <-> riboflavin + CTP(3-)  (intracellular)
   Genes: CD196_1177